One subsystem of AGORA2 Streptococcus agalactiae GB00013, a genome-scale metabolic model of Streptococcus agalactiae GB00013, version 2.01: 60 reactions and 33 genes.

- CMP + 2 proton + Plasmenylethanolamine <-> 1-Alkenyl-2-acylglycerol + CDP-ethanolamine(1-) in the cytosol. R07384, encoded by mraY or SAG0303_RS114100.
- N-Acetyl-beta-D-mannosaminyl-1,4-N-acetyl-D- glucosaminyldiphosphoundecaprenol + 45 CDPglycerol <-> 45 CMP + 45 proton + Prenol-45n teichoic acid in the cytosol. CDP-glycerol polyglycerophosphate glycerophosphotransferase, no gene assigned.
- 45 D-alanine + 45 ATP + Prenol-45n teichoic acid -> 45 AMP + 45 Water + 45 Diphosphate + Prenol-45n teichoic acid-alanine substituted in the cytosol. D-alanine-polyphosphoribitol ligase, encoded by SAG0303_RS111275 and (dltC or SAG0303_RS111285) and SAG0303_RS111290 and SAG0303_RS111280.
- Peptidoglycan polymer (n-1 subunits) + Prenol-45n teichoic acid-alanine substituted <-> glycerol teichoic acid (n=45), linked, D-ala substituted + Undecaprenyl phosphate in the cytosol. Teichoic acid D-alanine substituted export, no gene assigned.
- UDP-N-acetyl-alpha-D-glucosamine(2-) + Undecaprenyl phosphate -> UMP + Undecaprenyl diphospho N-acetyl-glucosamine in the cytosol. UDP-N-acetylglucosamine:undecaprenylphosphate N-acetylglucosamine -1-phosphate transferase (EC 2.7.8.33), encoded by SAG0303_RS115920.
- Water + 30 UDP-N-acetyl-D-galactosamine(2-) + 30 UDPglucose <-> minor teichoic acid (acetylgalactosamine glucose phosphate, n=30) + 30 UDP + 30 UMP in the cytosol. Minor teichoic acid synthesis (n=30), no gene assigned.
- UDP-N-acetylmuramoyl-L-alanyl-gamma-D-glutamyl-L-lysyl-D-alanyl-D-alanine + Undecaprenyl phosphate -> Undecaprenyl-diphospho-N-acetylmuramoyl-L-alanyl-gamma-D-glutamyl-L-lysyl-D-alanyl-D-alanine + UMP in the cytosol. phospho-N-acetylmuramoyl-pentapeptide-transferase (gamma-glutamate) (EC 2.7.8.13), encoded by SAG0303_RS114100 or mraY.
- Undecaprenyl-diphospho-N-acetylmuramoyl-L-alanyl-gamma-D-glutamyl-L-lysyl-D-alanyl-D-alanine + UDP-N-acetyl-alpha-D-glucosamine(2-) -> proton + Undecaprenyl-diphospho-N-acetylmuramoyl-(N-acetylglucosamine)-L-alanyl-gamma-D-glutamyl-L-lysyl-D-alanyl-D-alanine + UDP in the cytosol. UDP-N-acetylglucosamine-N-acetylmuramyl-(pentapeptide)pyrophosphoryl-undecaprenol N-acetylglucosamine transferase (EC 2.4.1.227), encoded by QOR44_RS02635 or SAG0303_RS119440.
- ATP + Ammonium + Undecaprenyl-diphospho-N-acetylmuramoyl-(N-acetylglucosamine)-L-alanyl-gamma-D-glutamyl-L-lysyl-D-alanyl-D-alanine -> ADP + proton + hydrogenphosphate + Undecaprenyl-diphospho-N-acetylmuramoyl-(N-acetylglucosamine)-L-alanyl-D-isoglutaminyl-L-lysyl-D-alanyl-D-alanine in the cytosol. glutamine synthetase (uaaGgla) (EC 6.3.1.2), encoded by SAG0303_RS111410.
- Undecaprenyl phosphate + UDP-N-acetylmuramoyl-L-alanyl-D-glutamyl-meso-2,6-diaminopimeloyl-D-alanyl-D-alanine -> Undecaprenyl-diphospho-N-acetylmuramoyl-L-alanyl-D-glutamyl-meso-2,6-diaminopimeloyl-D-alanyl-D-alanine + UMP in the cytosol. phospho-N-acetylmuramoyl-pentapeptide-transferase (meso-2,6-diaminopimelate) (EC 2.7.8.13), encoded by mraY or SAG0303_RS114100.
- UDP-N-acetyl-alpha-D-glucosamine(2-) + Undecaprenyl-diphospho-N-acetylmuramoyl-L-alanyl-D-glutamyl-meso-2,6-diaminopimeloyl-D-alanyl-D-alanine -> proton + Undecaprenyl-diphospho-N-acetylmuramoyl-(N-acetylglucosamine)-L-ala-D-glu-meso-2,6-diaminopimeloyl-D-ala-D-ala + UDP in the cytosol. UDP-N-acetylglucosamine-N-acetylmuramyl-(pentapeptide)pyrophosphoryl-undecaprenol N-acetylglucosamine transferase (EC 2.4.1.227), encoded by QOR44_RS02635 or SAG0303_RS119440.
- ATP + Ammonium + Undecaprenyl-diphospho-N-acetylmuramoyl-(N-acetylglucosamine)-L-ala-D-glu-meso-2,6-diaminopimeloyl-D-ala-D-ala -> ADP + proton + hydrogenphosphate + Undecaprenyl-diphospho-N-acetylmuramoyl-(N-acetylglucosamine)-L-alanyl-D-glutaminyl-meso-2,6-diaminopimeloyl-D-alanyl-D-alanine in the cytosol. glutamine synthetase (uaagmda) (EC 6.3.1.2), encoded by SAG0303_RS111410.
- Peptidoglycan polymer (n-1 subunits) + proton + Undecaprenyl-diphospho-N-acetylmuramoyl-(N-acetylglucosamine)-L-ala-D-glu-meso-2,6-diaminopimeloyl-D-ala-D-ala -> Peptidoglycan polymer (n subunits) + Carbon dioxide + Undecaprenyl diphosphate in the cytosol. Peptidoglycan subunit synthesis, encoded by SAG0303_RS114150 or SAG0303_RS119910 or SAG0303_RS115620.
- Water + Undecaprenyl diphosphate -> proton + hydrogenphosphate + Undecaprenyl phosphate in the cytosol. undecaprenyl-diphosphatase (EC 3.6.1.27), encoded by SAG0303_RS115910 or WP_000905327.1.
- Peptidoglycan polymer (n-1 subunits) + Prenol-45n teichoic acid-glucose substituted <-> glycerol teichoic acid (n=45), linked, glucose substituted + Undecaprenyl phosphate in the cytosol. Teichoic acid glucose substituted export, no gene assigned.
- Peptidoglycan polymer (n-1 subunits) + Prenol-45n teichoic acid <-> glycerol teichoic acid (n=45), linked, unsubstituted + Undecaprenyl phosphate in the cytosol. Teichoic acid unsubstituted export, no gene assigned.
- Prenol-45n teichoic acid + 45 UDPglucose <-> 45 proton + Prenol-45n teichoic acid-glucose substituted + 45 UDP in the cytosol. Polyglycerol-phosphate alpha-glucosyltransferase, no gene assigned.
- Ethanolamine -> Acetaldehyde + Ammonium in the cytosol. Ethanolamine ammonia-lyase (EC 4.3.1.7), encoded by WP_000572887.1 or SAG0303_RS115000.
- Acetyl-CoA + D-Glucosamine 1-phosphate -> N-Acetyl-D-glucosamine 1-phosphate + Coenzyme A + proton in the cytosol. glucosamine-1-phosphate N-acetyltransferase (EC 2.3.1.157), encoded by 1154894.3.1679_5_4.peg.
- ATP + Ammonium + Undecaprenyl-diphospho-N-acetylmuramoyl-(N-acetylglucosamine)-L-alanyl-D-glutamyl-L-lysyl-D-alanyl-D-alanine -> ADP + proton + hydrogenphosphate + Undecaprenyl-diphospho-N-acetylmuramoyl-(N-acetylglucosamine)-L-alanyl-D-glutaminyl-L-lysyl-D-alanyl-D-alanine in the cytosol. glutamine synthetase (uaaAgld) (EC 6.3.1.2), encoded by SAG0303_RS111410.
- Glycerol 3-phosphate + fa6coa,Iso-C16:0 CoA Isohexadecanoyl-CoA <-> 1-hexadecanoyl-sn-glycerol 3-phosphate + Coenzyme A in the cytosol. Hexadecanoyl(palmitoyl)-glycerol-3-phosphate O-acyltransferase, encoded by WP_001877125.1 or (SAG0303_RS116650 and SAG0303_RS114880).
- 1,2-Diisoheptadecanoyl-sn-glycerol + UDPglucose <-> proton + Monoglucosyl-1,2 diisoheptadecanoylglycerol + UDP in the cytosol. isoheptadecanoyl-UDP-glucosyltransferase (monoglucosyl), no gene assigned.
- Monoglucosyl-1,2 diisoheptadecanoylglycerol + UDPglucose <-> Diglucosyl-1,2 diisoheptadecanoylglycerol + proton + UDP in the cytosol. isoheptadecanoyl-UDP-glucosyltransferase (diglucosyl), no gene assigned.
- 24 CDPglycerol + Diglucosyl-1,2 diisoheptadecanoylglycerol <-> 24 CMP + 24 proton + Isoheptadecanoyllipoteichoic acid (n=24), linked, unsubstituted in the cytosol. isoheptadecanoyl-lipoteichoic acid synthesis (n=24), linked, unsubstituted (EC 2.7.8.12), no gene assigned.
- Isoheptadecanoyllipoteichoic acid (n=24), linked, unsubstituted + 24 UDPglucose <-> 24 proton + Isoheptadecanoyllipoteichoic acid (n=24), linked, glucose substituted + 24 UDP in the cytosol. Isoheptadecanoyl-lipoteichoic acid synthesis n=24 linked glucose substituted, no gene assigned.
- 24 D-alanine + 24 ATP + Isoheptadecanoyllipoteichoic acid (n=24), linked, unsubstituted -> 24 AMP + 24 Water + Isoheptadecanoyllipoteichoic acid (n=24), linked, D-alanine substituted + 24 Diphosphate in the cytosol. Isoheptadecanoyl-lipoteichoic acid synthesis n=24 unlinked D-alanine substituted, encoded by SAG0303_RS111290.
- Isoheptadecanoyllipoteichoic acid (n=24), linked, unsubstituted + 24 UDP-N-acetyl-alpha-D-glucosamine(2-) <-> 24 proton + Isoheptadecanoyllipoteichoic acid (n=24), linked, N-acetyl-D-glucosamine + 24 UDP in the cytosol. isoheptadecanoyl-lipoteichoic acid synthesis (n=24), linked, N-acetylglucosamine substituted (EC 2.7.8.-), encoded by SAG0303_RS115920.
- D-Glucosamine 1-phosphate <-> D-Glucosamine 6-phosphate in the cytosol. phosphoglucosamine mutase (EC 5.4.2.10), encoded by 1154894.3.582_3.peg.
- Glycerol 3-phosphate + Stearoyl-CoA (n-C18:0CoA) -> 1-octadecanoyl-sn-glycerol 3-phosphate + Coenzyme A in the cytosol. Stearoyl-glycerol-3-phosphate O-acyltransferase, encoded by WP_001877125.1 or (SAG0303_RS114880 and SAG0303_RS116650).
- 1,2-Diacyl-sn-glycerol (dioctadecanoyl, n-C18:0) + UDPglucose -> proton + Monoglucosyl-1,2 distearoylglycerol + UDP in the cytosol. Stearoyl-UDP-glucosyltransferase monoglucosyl, no gene assigned.
- Monoglucosyl-1,2 distearoylglycerol + UDPglucose -> Diglucosyl-1,2 distearoylglycerol + proton + UDP in the cytosol. Stearoyl-UDP-glucosyltransferase diglucosyl, no gene assigned.
- 24 CDPglycerol + Diglucosyl-1,2 distearoylglycerol <-> 24 CMP + 24 proton + Stearoyllipoteichoic acid (n=24), linked, unsubstituted in the cytosol. stearoyl-lipoteichoic acid synthesis (n=24), linked, unsubstituted (EC 2.7.8.12), no gene assigned.
- Stearoyllipoteichoic acid (n=24), linked, unsubstituted + 24 UDPglucose <-> 24 proton + Stearoyllipoteichoic acid (n=24), linked, glucose substituted + 24 UDP in the cytosol. Stearoyl-lipoteichoic acsd synthesis n=24 linked glucose substituted, no gene assigned.
- 24 D-alanine + 24 ATP + Stearoyllipoteichoic acid (n=24), linked, unsubstituted -> 24 AMP + 24 Water + 24 Diphosphate + Stearoyllipoteichoic acid (n=24), linked, D-alanine substituted in the cytosol. Stearoyl-lipoteichoic acid synthesis n=24 unlinked D-alanine substituted, encoded by SAG0303_RS111290.
- Stearoyllipoteichoic acid (n=24), linked, unsubstituted + 24 UDP-N-acetyl-alpha-D-glucosamine(2-) <-> 24 proton + Stearoyllipoteichoic acid (n=24), linked, N-acetyl-D-glucosamine + 24 UDP in the cytosol. stearoyl-lipoteichoic acid synthesis (n=24), linked, N-acetylglucosamine substituted (EC 2.7.8.-), encoded by SAG0303_RS115920.
- Glycerol 3-phosphate + Tetradecanoyl-CoA (n-C14:0CoA) <-> 1-tetradecanoyl-sn-glycerol 3-phosphate + Coenzyme A in the cytosol. Tetradecanoyl-CoA(myristoyl)-glycerol-3-phosphate O-acyltransferase, encoded by WP_001877125.1 or (SAG0303_RS114880 and SAG0303_RS116650).
- dTDP-4-dehydro-6-deoxy-alpha-D-glucose(2-) -> dTDP-4-dehydro-6-deoxy-L-mannose(2-) in the cytosol. DTDP-4-Dehydrorhamnose 3, 5-Epimerase (EC 5.1.3.13), encoded by SAG0303_RS113775 or WP_000139159.1.
- 24 CDPglycerol + Diglucosyl-1,2 dianteisoheptadecanoylglycerol <-> Anteisoheptadecanoyllipoteichoic acid (n=24), linked, unsubstituted + 24 CMP + 24 proton in the cytosol. anteisoheptadecanoyl-lipoteichoic acid synthesis (n=24), linked, unsubstituted (EC 2.7.8.12), no gene assigned.
- Anteisoheptadecanoyllipoteichoic acid (n=24), linked, unsubstituted + 24 UDPglucose <-> Anteisoheptadecanoyllipoteichoic acid (n=24), linked, glucose substituted + 24 proton + 24 UDP in the cytosol. Anteisoheptadecanoyl-lipoteichoic acid synthesis n=24 linked glucose substituted, no gene assigned.
- Anteisoheptadecanoyllipoteichoic acid (n=24), linked, unsubstituted + 24 D-alanine + 24 ATP -> Anteisoheptadecanoyllipoteichoic acid (n=24), linked, D-alanine substituted + 24 AMP + 24 Water + 24 Diphosphate in the cytosol. Anteisoheptadecanoyl-lipoteichoic acid synthesis n=24 unlinked D-alanine substituted, encoded by SAG0303_RS111290.
- Anteisoheptadecanoyllipoteichoic acid (n=24), linked, unsubstituted + 24 UDP-N-acetyl-alpha-D-glucosamine(2-) <-> Anteisoheptadecanoyllipoteichoic acid (n=24), linked, N-acetyl-D-glucosamine + 24 proton + 24 UDP in the cytosol. anteisoheptadecanoyl-lipoteichoic acid synthesis (n=24), linked, N-acetylglucosamine substituted (EC 2.7.8.-), encoded by SAG0303_RS115920.
- 24 D-alanine + 24 ATP + Myristoyllipoteichoic acid (n=24), linked, unsubstituted -> 24 AMP + 24 Water + Myristoyllipoteichoic acid (n=24), linked, D-alanine substituted + 24 Diphosphate in the cytosol. Myristoyl-lipoteichoic acid synthesis n=24 unlinked D-alanine substituted, encoded by SAG0303_RS111290.
- 24 D-alanine + 24 ATP + Palmitoyllipoteichoic acid (n=24), linked, unsubstituted -> 24 AMP + 24 Water + Palmitoyllipoteichoic acid (n=24), linked, D-alanine substituted + 24 Diphosphate in the cytosol. Palmitoyl-lipoteichoic acid synthesis n=24 unlinked D-alanine substituted, encoded by SAG0303_RS111290.
- Anteisopentadecanoyllipoteichoic acid (n=24), linked, unsubstituted + 24 D-alanine + 24 ATP -> Anteisopentadecanoyllipoteichoic acid (n=24), linked, D-alanine substituted + 24 AMP + 24 Water + 24 Diphosphate in the cytosol. Anteisopentadecanoyl-lipoteichoic acid synthesis n=24 unlinked D-alanine substituted, encoded by SAG0303_RS111290.
- 24 D-alanine + 24 ATP + Isotetradecanoyllipoteichoic acid (n=24), linked, unsubstituted -> 24 AMP + 24 Water + Isotetradecanoyllipoteichoic acid (n=24), linked, D-alanine substituted + 24 Diphosphate in the cytosol. Isotetradecanoyl-lipoteichoic acid synthesis n=24 unlinked D-alanine substituted, encoded by SAG0303_RS111290.
- 24 D-alanine + 24 ATP + Isopentadecanoyllipoteichoic acid (n=24), linked, unsubstituted -> 24 AMP + 24 Water + Isopentadecanoyllipoteichoic acid (n=24), linked, D-alanine substituted + 24 Diphosphate in the cytosol. Isopentadecanoyl-lipoteichoic acid synthesis n=24 unlinked D-alanine substituted, encoded by SAG0303_RS111290.
- 24 D-alanine + 24 ATP + Isohexadecanoyllipoteichoic acid (n=24), linked, unsubstituted -> 24 AMP + 24 Water + Isohexadecanoyllipoteichoic acid (n=24), linked, D-alanine substituted + 24 Diphosphate in the cytosol. Isohexadecanoyl-lipoteichoic acid synthesis n=24 unlinked D-alanine substituted, encoded by SAG0303_RS111290.
- Myristoyllipoteichoic acid (n=24), linked, unsubstituted + 24 UDP-N-acetyl-alpha-D-glucosamine(2-) <-> 24 proton + Myristoyllipoteichoic acid (n=24), linked, N-acetyl-D-glucosamine + 24 UDP in the cytosol. myristoyl-lipoteichoic acid synthesis (n=24), linked, N-acetylglucosamine substituted (EC 2.7.8.-), encoded by SAG0303_RS115920.
- Palmitoyllipoteichoic acid (n=24), linked, unsubstituted + 24 UDP-N-acetyl-alpha-D-glucosamine(2-) <-> 24 proton + Palmitoyllipoteichoic acid (n=24), linked, N-acetyl-D-glucosamine + 24 UDP in the cytosol. palmitoyl-lipoteichoic acid synthesis (n=24), linked, N-acetylglucosamine substituted (EC 2.7.8.-), encoded by SAG0303_RS115920.
- Anteisopentadecanoyllipoteichoic acid (n=24), linked, unsubstituted + 24 UDP-N-acetyl-alpha-D-glucosamine(2-) <-> Anteisopentadecanoyllipoteichoic acid (n=24), linked, N-acetyl-D-glucosamine + 24 proton + 24 UDP in the cytosol. anteisopentadecanoyl-lipoteichoic acid synthesis (n=24), linked, N-acetylglucosamine substituted (EC 2.7.8.-), encoded by SAG0303_RS115920.
- Isotetradecanoyllipoteichoic acid (n=24), linked, unsubstituted + 24 UDP-N-acetyl-alpha-D-glucosamine(2-) <-> 24 proton + Isotetradecanoyllipoteichoic acid (n=24), linked, N-acetyl-D-glucosamine + 24 UDP in the cytosol. isotetradecanoyl-lipoteichoic acid synthesis (n=24), linked, N-acetylglucosamine substituted (EC 2.7.8.-), encoded by SAG0303_RS115920.
- Isopentadecanoyllipoteichoic acid (n=24), linked, unsubstituted + 24 UDP-N-acetyl-alpha-D-glucosamine(2-) <-> 24 proton + Isopentadecanoyllipoteichoic acid (n=24), linked, N-acetyl-D-glucosamine + 24 UDP in the cytosol. isopentadecanoyl-lipoteichoic acid synthesis (n=24), linked, N-acetylglucosamine substituted (EC 2.7.8.-), encoded by SAG0303_RS115920.
- Isohexadecanoyllipoteichoic acid (n=24), linked, unsubstituted + 24 UDP-N-acetyl-alpha-D-glucosamine(2-) <-> 24 proton + Isohexadecanoyllipoteichoic acid (n=24), linked, N-acetyl-D-glucosamine + 24 UDP in the cytosol. isohexadecanoyl-lipoteichoic acid synthesis (n=24), linked, N-acetylglucosamine substituted (EC 2.7.8.-), encoded by SAG0303_RS115920.
- proton + Nicotinamide adenine dinucleotide phosphate - reduced + UDP-N-acetyl-3-O-(1-carboxyvinyl)-D-glucosamine -> Nicotinamide adenine dinucleotide phosphate + UDP-N-acetylmuramate in the cytosol. UDP-N-acetylenolpyruvoylglucosamine reductase (EC 1.1.1.158), encoded by murB or SAG0303_RS116885.
- L-alanine + ATP + UDP-N-acetylmuramate -> ADP + proton + hydrogenphosphate + UDP-N-acetylmuramoyl-L-alanine in the cytosol. UDP-N-acetylmuramoyl-L-alanine synthetase (EC 6.3.2.8), encoded by SAG0303_RS112160.
- ATP + D-Glutamate + UDP-N-acetylmuramoyl-L-alanine -> ADP + proton + hydrogenphosphate + UDP-N-acetylmuramoyl-L-alanyl-D-glutamate in the cytosol. UDP-N-acetylmuramoyl-L-alanyl-D-glutamate synthetase (EC 6.3.2.9), encoded by SAG0303_RS119445 or murD.
- ATP + L-lysine + UDP-N-acetylmuramoyl-L-alanyl-D-glutamate <-> ADP + proton + hydrogenphosphate + UDP-N-acetylmuramoyl-L-alanyl-alpha-D-glutamyl-L-lysine in the cytosol. UDP-N-acetylmuramoyl-L-alanyl-D-glutamate:L-lysine ligase, encoded by SAG0303_RS114790 or QOR44_RS02240.
- meso-2,6-Diaminoheptanedioate + ATP + UDP-N-acetylmuramoyl-L-alanyl-D-glutamate -> ADP + proton + hydrogenphosphate + UDP-N-acetylmuramoyl-L-alanyl-D-gamma-glutamyl-meso-2,6-diaminopimelate in the cytosol. UDP-N-acetylmuramoyl-L-alanyl-D-glutamyl-meso-2,6-diaminopimelate synthetase (EC 6.3.2.13), no gene assigned.
- D-Alanyl-D-alanine + ATP + UDP-N-acetylmuramoyl-L-alanyl-D-gamma-glutamyl-meso-2,6-diaminopimelate -> ADP + proton + hydrogenphosphate + UDP-N-acetylmuramoyl-L-alanyl-D-glutamyl-meso-2,6-diaminopimeloyl-D-alanyl-D-alanine in the cytosol. UDP-N-acetylmuramoyl-L-alanyl-D-glutamyl-meso-2,6-diaminopimeloyl-D-alanyl-D-alanine synthetase (EC 6.3.2.15), no gene assigned.
- Farnesyl diphosphate + 8 Isopentenyl diphosphate -> 8 Diphosphate + Undecaprenyl diphosphate in the cytosol. Undecaprenyl diphosphate synthase (EC 2.5.1.31), encoded by SAG0303_RS120285.

Subsystem: Cell wall biosynthesis